EMBL GEMs Gluconobacter oxydans 621H: Membrane Lipid Metabolism
Organism: Gluconobacter oxydans 621H
31 reactions and 14 genes.
The model file names no subsystems; reactions are grouped by the subsystem or pathway that their identifiers have in BiGG, VMH, KEGG or MetaCyc, so a group may be only a fragment of its pathway.

- Acetyl-CoA + ATP + Bicarbonate → ADP + H+ + Malonyl-CoA + Phosphate in the cytosol. Acetyl-CoA carboxylase (EC 6.4.1.2), encoded by (WP_011251804.1 and WP_011252019.1 and WP_011252757.1 and WP_011253311.1) or (WP_011252019.1 and WP_011252757.1 and WP_011253311.1 and WP_024716531.1).
- Acyl carrier protein + Malonyl-CoA ⇌ Coenzyme A + Malonyl-[acyl-carrier protein] in the cytosol. Malonyl-CoA-ACP transacylase (EC 2.3.1.86), encoded by WP_024716794.1.
- Acetyl-ACP + H+ + Malonyl-[acyl-carrier protein] → Acyl carrier protein + Acetoacetyl-ACP + CO2 in the cytosol. Beta-ketoacyl-ACP synthase (EC 2.3.1.86), encoded by WP_011251713.1 or WP_011253555.1 or WP_024716512.1.
- Acyl carrier protein + Acetyl-CoA ⇌ Acetyl-ACP + Coenzyme A in the cytosol. Acetyl-CoA ACP transacylase (EC 2.3.1.86), encoded by WP_011251713.1 or WP_011253555.1 or WP_024716512.1 or (WP_011251713.1 and WP_011253554.1).
- Acetyl-CoA + H+ + Malonyl-[acyl-carrier protein] → Acetoacetyl-ACP + CO2 + Coenzyme A in the cytosol. Beta-ketoacyl-ACP synthase (2) (EC 2.3.1.180), encoded by WP_011251713.1 or WP_011253555.1 or WP_024716512.1.
- Dodecanoyl-ACP (n-C12:0ACP) + 2 H+ + Malonyl-[acyl-carrier protein] + Nicotinamide adenine dinucleotide phosphate - reduced → (R)-3-Hydroxytetradecanoyl-[acyl-carrier protein] + Acyl carrier protein + CO2 + Nicotinamide adenine dinucleotide phosphate in the cytosol. 3-hydroxy-myristoyl-ACP synthesis, encoded by WP_011253553.1 and WP_011253555.1.
- H+ + Malonyl-[acyl-carrier protein] → Acetyl-ACP + CO2 in the cytosol. Malonyl-ACP decarboxylase (EC 4.1.1.87), encoded by WP_011251713.1 or WP_011253555.1 or WP_024716512.1.
- Butanoyl-CoA + Flavin adenine dinucleotide oxidized ⇌ Crotonoyl-CoA + Flavin adenine dinucleotide reduced in the cytosol. Acyl-CoA dehydrogenase (butanoyl-CoA) (EC 1.3.99.3), encoded by WP_011253026.1.
- Flavin adenine dinucleotide oxidized + Hexanoyl-CoA (n-C6:0CoA) ⇌ Flavin adenine dinucleotide reduced + Trans-Hex-2-enoyl-CoA in the cytosol. Acyl-CoA dehydrogenase (hexanoyl-CoA) (EC 1.3.99.3), encoded by WP_011253026.1.
- Flavin adenine dinucleotide oxidized + Stearoyl-CoA (n-C18:0CoA) ⇌ Flavin adenine dinucleotide reduced + Trans-Octadec-2-enoyl-CoA in the cytosol. Acyl-CoA dehydrogenase (octadecanoyl-CoA), no gene assigned.
- Octadecenoyl-CoA (n-C18:1CoA) ⇌ Trans-Octadec-2-enoyl-CoA in the cytosol. 3-cis-2-trans-enoyl-CoA isomerase (EC 5.3.3.8), encoded by WP_011253075.1.
- Tetradecenoyl-CoA (n-C14:1CoA) ⇌ Trans-Tetradec-2-enoyl-CoA in the cytosol. 3-cis-2-trans-enoyl-CoA isomerase (EC 5.3.3.8), encoded by WP_011253075.1.
- (S)-3-Hydroxytetradecanoyl-CoA ⇌ H2O + Trans-Tetradec-2-enoyl-CoA in the cytosol. 3-hydroxyacyl-CoA dehydratase (3-hydroxytetradecanoyl-CoA) (EC 4.2.1.74), no gene assigned.
- Hexadecenoyl-CoA (n-C16:1CoA) ⇌ Trans-Hexadec-2-enoyl-CoA in the cytosol. 3-cis-2-trans-enoyl-CoA isomerase (EC 5.3.3.8), encoded by WP_011253075.1.
- (S)-3-Hydroxytetradecanoyl-CoA + Nicotinamide adenine dinucleotide → 3-Oxotetradecanoyl-CoA + H+ + Nicotinamide adenine dinucleotide - reduced in the cytosol. 3-hydroxyacyl-CoA dehydrogenase (3-oxotetradecanoyl-CoA) (EC 1.1.1.35), encoded by WP_011253075.1.
- H2O + 0.02 CDPdiacylglycerol (E coli) → CMP + 2 H+ + 0.02 Phosphatidate (E.coli) in the cytosol. CDP-Diacylglycerol pyrophostatase (Ecoli), no gene assigned.
- CTP + H+ + 0.02 Phosphatidate (E.coli) ⇌ Diphosphate + 0.02 CDPdiacylglycerol (E coli) in the cytosol. CDP-Diacylglycerol synthetase (Ecoli), encoded by WP_011253335.1.
- Acetoacetyl-CoA + H+ + Nicotinamide adenine dinucleotide - reduced ⇌ (S)-3-Hydroxybutanoyl-CoA + Nicotinamide adenine dinucleotide in the cytosol. 3-hydroxyacyl-CoA dehydrogenase (acetoacetyl-CoA) (EC 1.1.1.35), no gene assigned.
- (S)-3-Hydroxybutanoyl-CoA + Nicotinamide adenine dinucleotide → Acetoacetyl-CoA + H+ + Nicotinamide adenine dinucleotide - reduced in the cytosol. 3-hydroxyacyl-CoA dehydrogenase (acetoacetyl-CoA) (EC 1.1.1.35), encoded by WP_011253075.1.
- 3-Oxohexanoyl-CoA + H+ + Nicotinamide adenine dinucleotide - reduced ⇌ (S)-3-Hydroxyhexanoyl-CoA + Nicotinamide adenine dinucleotide in the cytosol. 3-hydroxyacyl-CoA dehydrogenase (3-oxohexanoyl-CoA) (EC 1.1.1.35), no gene assigned.
- (S)-3-Hydroxyhexanoyl-CoA + Nicotinamide adenine dinucleotide → 3-Oxohexanoyl-CoA + H+ + Nicotinamide adenine dinucleotide - reduced in the cytosol. 3-hydroxyacyl-CoA dehydrogenase (3-oxohexanoyl-CoA) (EC 1.1.1.35), encoded by WP_011253075.1.
- 3-Oxooctanoyl-CoA + H+ + Nicotinamide adenine dinucleotide - reduced ⇌ (S)-3-Hydroxyoctanoyl-CoA + Nicotinamide adenine dinucleotide in the cytosol. 3-hydroxyacyl-CoA dehydrogenase (3-oxooctanoyl-CoA) (EC 1.1.1.35), no gene assigned.
- (S)-3-Hydroxyoctanoyl-CoA + Nicotinamide adenine dinucleotide → 3-Oxooctanoyl-CoA + H+ + Nicotinamide adenine dinucleotide - reduced in the cytosol. 3-hydroxyacyl-CoA dehydrogenase (3-oxooctanoyl-CoA) (EC 1.1.1.35), encoded by WP_011253075.1.
- 3-Oxodecanoyl-CoA + H+ + Nicotinamide adenine dinucleotide - reduced ⇌ (S)-3-Hydroxydecanoyl-CoA + Nicotinamide adenine dinucleotide in the cytosol. 3-hydroxyacyl-CoA dehydrogenase (3-oxodecanoyl-CoA) (EC 1.1.1.35), no gene assigned.
- (S)-3-Hydroxydecanoyl-CoA + Nicotinamide adenine dinucleotide → 3-Oxodecanoyl-CoA + H+ + Nicotinamide adenine dinucleotide - reduced in the cytosol. 3-hydroxyacyl-CoA dehydrogenase (3-oxodecanoyl-CoA) (EC 1.1.1.35), encoded by WP_011253075.1.
- 3-Oxododecanoyl-CoA + H+ + Nicotinamide adenine dinucleotide - reduced ⇌ (S)-3-Hydroxydodecanoyl-CoA + Nicotinamide adenine dinucleotide in the cytosol. 3-hydroxyacyl-CoA dehydrogenase (3-oxododecanoyl-CoA) (EC 1.1.1.35), no gene assigned.
- (S)-3-Hydroxydodecanoyl-CoA + Nicotinamide adenine dinucleotide → 3-Oxododecanoyl-CoA + H+ + Nicotinamide adenine dinucleotide - reduced in the cytosol. 3-hydroxyacyl-CoA dehydrogenase (3-oxododecanoyl-CoA) (EC 1.1.1.35), encoded by WP_011253075.1.
- 3-Oxohexadecanoyl-CoA + H+ + Nicotinamide adenine dinucleotide - reduced ⇌ (S)-3-Hydroxyhexadecanoyl-CoA + Nicotinamide adenine dinucleotide in the cytosol. 3-hydroxyacyl-CoA dehydrogenase (3-oxohexadecanoyl-CoA) (EC 1.1.1.35), no gene assigned.
- (S)-3-Hydroxyhexadecanoyl-CoA + Nicotinamide adenine dinucleotide → 3-Oxohexadecanoyl-CoA + H+ + Nicotinamide adenine dinucleotide - reduced in the cytosol. 3-hydroxyacyl-CoA dehydrogenase (3-oxohexadecanoyl-CoA) (EC 1.1.1.35), encoded by WP_011253075.1.
- 3-Oxooctadecanoyl-CoA + H+ + Nicotinamide adenine dinucleotide - reduced ⇌ (S)-3-Hydroxyoctadecanoyl-CoA + Nicotinamide adenine dinucleotide in the cytosol. 3-hydroxyacyl-CoA dehydrogenase (3-oxooctadecanoyl-CoA), peroxisomal (EC 1.1.1.35), no gene assigned.
- (S)-3-Hydroxyoctadecanoyl-CoA + Nicotinamide adenine dinucleotide → 3-Oxooctadecanoyl-CoA + H+ + Nicotinamide adenine dinucleotide - reduced in the cytosol. 3-hydroxyacyl-CoA dehydrogenase (3-oxooctadecanoyl-CoA) (EC 1.1.1.35), encoded by WP_011253075.1.

Genes: WP_011251804.1, WP_011252019.1, WP_011252757.1, WP_011253311.1, WP_024716531.1, WP_011253026.1, WP_011251713.1, WP_011253555.1, WP_024716512.1, WP_011253554.1, WP_011253075.1, WP_011253335.1, WP_011253553.1, WP_024716794.1